C5-Branched dibasic acid metabolism in Leuconostoc citreum (strain KM20)
Subsystem of Path2Models BMID000000140754, a genome-scale metabolic model of Leuconostoc citreum (strain KM20). It holds 5 reactions and 7 genes.
The model assigns no subsystems; reactions are grouped by the KEGG pathway of their KEGG reaction, so a group may be only a fragment of its pathway. Arrows are two-way because the pipeline did not curate directions.

1. R03898, EC 4.2.1.35
   H2O + citraconate(2-) <-> D-erythro-3-methylmalate(2-)  (intracellular)
   Genes: LCK_01489 or LCK_01490

2. (2R,3S)-3-methylmalate:NAD+ oxidoreductase, EC 1.1.1.85, 1.1.1.n5
   NADH(2-) + CO(2) + 2-oxobutanoate <-> D-erythro-3-methylmalate(2-) + NAD(+)  (intracellular)
   Genes: LCK_01491

3. (R)-2-Methylmalate hydro-lyase, EC 4.2.1.35
   H2O + citraconate(2-) <-> D-citramalate(2-)  (intracellular)
   Genes: LCK_01489 or LCK_01490

4. pyruvate:pyruvate acetaldehydetransferase (decarboxylating), EC 2.2.1.6, 4.1.3.18
   H(+) + 2 pyruvate <-> CO(2) + 2-acetyllactate  (intracellular)
   Genes: LCK_01334 or MetaCyc_GHNF_1356_MONOMER

5. 2-Acetolactate carboxy-lyase, EC 4.1.1.5
   H(+) + 2-acetyllactate <-> CO(2) + (R)-acetoin  (intracellular)
   Genes: LCK_00459 or MetaCyc_GHNF_481_MONOMER